Lachnobacterium_bovis_NK4B19_[LacbovNK4B19_FD]-draft (thh32/MiMiC2): glucosinolate biosynthesis from homomethionine
Organism: Lachnobacterium bovis NK4B19
7 reactions and 3 genes.

- H2O + L-Cysteine => H+ + Pyruvate + NH3 + H2S in the cytosol. L-Cysteine hydrogen-sulfide-lyase (deaminating; pyruvate-forming) (EC 4.4.1.1, 4.2.1.15), encoded by scaffold00012_44131_43052 or scaffold00012_42950_41805 or scaffold00040_4271_5530.
- H2O + L-Cystine <=> Pyruvate + NH3 + Thiocysteine in the cytosol. L-Cystine L-Cysteine-lyase (deaminating) (EC 4.4.1.1, 4.2.1.15), encoded by scaffold00012_44131_43052 or scaffold00012_42950_41805 or scaffold00040_4271_5530.
- H2O + Cystathionine => Pyruvate + NH3 + Homocysteine in the cytosol. Cystathionine L-homocysteine-lyase (deaminating) (EC 4.4.1.13, 4.4.1.6, 4.4.1.8), encoded by scaffold00012_42950_41805.
- H2O + Selenocystathionine => Pyruvate + NH3 + Selenohomocysteine in the cytosol. Selenocystathionine L-homocysteine-lyase (deaminating) (EC 4.4.1.13, 4.4.1.6, 4.4.1.8), encoded by scaffold00012_42950_41805.
- H2O + H+ + S-Alkyl-L-cysteine => Pyruvate + NH3 + Alkyl thiol in the cytosol. S-Alkyl-L-cysteine alkylthiol-lyase (deaminating) (EC 4.4.1.13, 4.4.1.6, 4.4.1.8), encoded by scaffold00012_42950_41805.
- H2O + H+ + S-Aryl-L-cysteine => Pyruvate + NH3 + RSH in the cytosol. RS-CH2-CH(NH3+)COO- thiol-lyase (deaminating) (EC 4.4.1.13, 4.4.1.6, 4.4.1.8), encoded by scaffold00012_42950_41805.
- H2O + (2R)-2-azaniumyl-4-{[(2R)-2-azaniumyl-2-carboxylatoethyl]sulfanyl}butanoate => Pyruvate + NH3 + Homocysteine in the cytosol. L-cystathionine L-homocysteine-lyase (deaminating; pyruvate-forming) (EC 4.4.1.13, 4.4.1.6, 4.4.1.8), encoded by scaffold00012_42950_41805.